Biosynthesis of secondary metabolites - Terricaulis silvestris (part 3 of 3)
KEGG pathway tsv01110
Organism: Terricaulis silvestris (Prokaryotes > Bacteria > Alphaproteobacteria > Terricaulis)
Derived from the reference map by orthology, which does not show that the pathway is active here.

[Other genes on the map]
plsX (DSM104635_02129): Phosphate acyltransferase [K03621; EC 2.3.1.274]
DSM104635_03654: N-carbamoyl-D-amino acid hydrolase [K12251; EC 3.5.1.53]

[Modules complete in this genome]
Valine/isoleucine biosynthesis, pyruvate => valine / 2-oxobutanoate => isoleucine (M00019)
Cysteine biosynthesis, serine => cysteine (M00021)
Tryptophan biosynthesis, chorismate => tryptophan (M00023)
Phenylalanine biosynthesis, chorismate => phenylpyruvate => phenylalanine (M00024)
Tyrosine biosynthesis, chorismate => arogenate => tyrosine (M00040)
Threonine biosynthesis, aspartate => homoserine => threonine (M00018)
Leucine biosynthesis, 2-oxoisovalerate => 2-oxoisocaproate (M00432)
dTDP-L-Rha biosynthesis, Glc-1P => dTDP-L-Rha (M00793)
